A KEGG organism pathway
Organism: Bacillus subtilis XF-1 (Prokaryotes > Bacteria > Bacilli > Bacillus)
Projected from a reference pathway through KEGG orthologs, so not all of it need apply to this organism.

Interactions and regulation (reference wiring, genes placed by orthology)
- Orthophosphate is linked to the complex of pstBB/pstBA + pstA + pstC + pstS (relation type not given).
- Teichoic acid is linked to the complex of tarH + tarG (relation type not given).
- Alkanesulfonate is linked to the complex of ssuB + ssuC + ssuA (relation type not given).
- L-Aspartate/L-Glutamate/L-Glutamine is linked to the complex of glnH + glnP/glnM + glnQ (relation type not given).
- Sodium cation is linked to the complex of natA + natB (relation type not given).
- Molybdate is linked to the complex of C663_3208 [modB] + yvgL (relation type not given).
- L-Cystine is linked to the complex of C663_0351 [tcyC] + yckA/tcyB + yckB/C663_0353 [tcyA] (relation type not given).
- L-Cystine is linked to the complex of tcyN + tcyM + tcyL + tcyK + tcyJ (relation type not given).
- Bacitracin is linked to the complex of bceA + bceB (relation type not given).
- L-Arginine/L-Lysine/L-Histidine is linked to the complex of yqiX + yqiY + yqiZ (relation type not given).
- S-Methyl-L-cysteine is linked to the complex of yxeO + yxeN + yxeM (relation type not given).
- Maltose/Maltodextrin is linked to yurJ/msmX (relation type not given).
- Betaine/Choline/L-Proline is linked to the complex of opuAA + opuAB + opuAC (relation type not given).
- Betaine/Choline/L-Proline is linked to the complex of opuBA/opuCA + opuBD group (opuBD, opuBB, opuCD, opuCB) + opuBC/opuCC (relation type not given).
- Galactose oligosaccharide/Cyclomaltodextrin/Maltodextrin is linked to the complex of yurJ/msmX + ganQ/yvdI + yvdH1/C663_3295 [ganP] + cycB/yvdG (relation type not given).
- Melibiose/Raffinose/Isomaltotriose is linked to the complex of yurJ/msmX + amyC/yurM + amyD/yurN + msmE/yurO (relation type not given).
- Mannitol/D-Sorbitol is linked to yurJ/msmX (relation type not given).
- D-Methionine is linked to the complex of metN + metI + metQ/C663_0936 [metQ] (relation type not given).
- Sucrose/Maltose/alpha,alpha-Trehalose is linked to yurJ/msmX (relation type not given).
- Aldotetraouronic acid is linked to the complex of lplC + lplB + lipO (relation type not given).
- Oligopeptide is linked to the complex of oppF + oppD + oppC + oppB + oppA (relation type not given).
- Dipeptide is linked to the complex of dppD + dppC + dppB (relation type not given).
- Cellobiose is linked to yurJ/msmX (relation type not given).
- alpha-1,5-L-Arabinobiose/alpha-1,5-L-Arabinotriose/alpha-1,5-L-Arabinotetraose is linked to the complex of yurJ/msmX + araQ + araP + araN (relation type not given).
- Chitobiose is linked to yurJ/msmX (relation type not given).
- Fe(III)dicitrate is linked to the complex of yfmC + yfmD + yfmF + yfmE (relation type not given).
- D-Glucose/D-Mannose is linked to yurJ/msmX (relation type not given).
- Adenosine/Inosine/Uridine is linked to the complex of C663_3015 [bmpA] + yufQ + yufO + yufP (relation type not given).
- Zinc cation is linked to the complex of adcB + yrpE/adcA (relation type not given).
- Zinc cation/Manganese/Fe2+ is linked to the complex of mntB + mntD + mntC + mntA (relation type not given).
- AI-2/D-Ribose/D-Xylose is linked to the complex of rbsA + rbsB (relation type not given).
- Biotin is linked to bioY/bioYB (relation type not given).
- Biotin is linked to the complex of ykoC/C663_0146 [ecfT] + ybxA + bioY/bioYB + ybaE (relation type not given).

Genes
- ssuA (C663_0907): aliphatic sulfonate ABC transporter (binding lipoprotein) [K15553]
- ssuC (C663_0908): aliphatic sulfonate ABC transporter (permease) [K15554]
- ssuB (C663_0906): aliphatic sulfonate ABC transporter (binding protein) [K15555; EC 7.6.2.14]
- yvgL (C663_3207): putative molybdate-binding lipoprotein [K02020]
- C663_3208: hypothetical protein [K02018]
- opuAC (C663_0290): glycine betaine ABC transporter (glycine betaine-binding lipoprotein) [K02002]
- opuAB (C663_0289): glycine betaine ABC transporter (permease) [K02001]
- opuAA (C663_0288): glycine betaine ABC transporter ATP-binding protein [K02000; EC 7.6.2.9]
- opuBC (C663_3245): choline ABC transporter (choline-binding lipoprotein) [K05845]
- opuCC (C663_3250): glycine betaine/carnitine/choline/choline sulfate ABC transporter (osmoprotectant-binding lipoprotein) [K05845]
- opuBD (C663_3244): choline ABC transporter (permease) [K05846]
- opuBB (C663_3246): choline ABC transporter (permease) [K05846]
- opuCD (C663_3249): glycine betaine/carnitine/choline/choline sulfate ABC transporter (permease) [K05846]
- opuCB (C663_3251): glycine betaine/carnitine/choline/choline sulfate ABC transporter (permease) [K05846]
- opuBA (C663_3247): choline ABC transporter (ATP-binding protein) [K05847; EC 7.6.2.9]
- opuCA (C663_3252): glycine betaine/carnitine/choline/choline sulfate ABC transporter (ATP-binding protein) [K05847; EC 7.6.2.9]
- yurJ (C663_3114): putative multiple sugar ABC transporter (ATP-binding protein) [K10112; EC 7.5.2.-]
- msmX (C663_3797): multiple sugar-binding transporter ATP-binding protein [K10112; EC 7.5.2.-]
- cycB (C663_3296): cyclodextrin-binding lipoprotein [K15770]
- yvdG (C663_3348): maltose/maltodextrin-binding lipoprotein [K15770]
- C663_3295: hypothetical protein [K15771]
- yvdH1 (C663_3346): maltodextrin ABC transport system (permease) [K15771]
- ganQ (C663_3294): arabinogalactan oligomer permease [K15772]
- yvdI (C663_3345): maltodextrin ABC transporter (permease) [K15772]
- msmE (C663_2874): multiple sugar-binding lipoprotein [K10117]
- yurO (C663_3119): putative fructose amino acid-binding lipoprotein [K10117]
- amyD (C663_2875): sugar transport [K10118]
- yurN (C663_3118): putative fructose-amino acid permease [K10118]
- amyC (C663_2876): maltose and multiple sugars ABC transporter (permease) [K10119]
- yurM (C663_3117): putative fructose-amino acid permease [K10119]
- lipO (C663_0738): lipoprotein [K17318]
- lplB (C663_0739): putative ABC transporter [K17319]
- lplC (C663_0740): putative ABC transporter [K17320]
- araN (C663_2720): sugar-binding protein [K17234]
- araP (C663_2719): arabinose/arabinan permease [K17235]
- araQ (C663_2718): integral membrane protein [K17236]
- C663_3015: hypothetical protein [K07335]
- yufP (C663_3017): putative permease of ABC transporter [K23535]
- yufQ (C663_3018): putative permease of ABC transporter [K23536]
- yufO (C663_3016): putative carbohydrate ABC transporter (ATP-binding protein) [K23537]
- rbsB (C663_3491): ribose ABC transporter (ribose-binding lipoprotein) [K10439]
- rbsA (C663_3489): ribose ABC transporter (ATP-binding protein) [K10441; EC 7.5.2.7]
- rbsD (C663_3488): D-ribose pyranase [K06726; EC 5.4.99.62]
- pstS (C663_2382): phosphate ABC transporter (binding lipoprotein) [K02040]
- pstC (C663_2381): phosphate ABC transporter (permease) [K02037]
- pstA (C663_2380): phosphate ABC transporter (permease) [K02038]
- pstBB (C663_2378): phosphate ABC transporter (ATP-binding protein) [K02036; EC 7.3.2.1]
- pstBA (C663_2379): phosphate ABC transporter (ATP-binding protein) [K02036; EC 7.3.2.1]
- glnH (C663_2581): glutamine ABC transporter (glutamine-binding lipoprotein) [K10039]
- glnP (C663_2583): glutamine ABC transporter (permease) [K10040]
- glnM (C663_2582): glutamine ABC transporter (permease) [K10040]
- glnQ (C663_2580): glutamine ABC transporter (ATP-binding protein) [K10041; EC 7.4.2.1]
- yckB (C663_0328): putative ABC transporter [K02424]
- C663_0353: hypothetical protein [K02424]
- yckA (C663_0327): putative ABC transporter [K10009]
- tcyB (C663_0352): cystine ABC transporter (permease) [K10009]
- C663_0351: hypothetical protein [K10010; EC 7.4.2.1]
- tcyJ (C663_2785): sulfur containing amino acid ABC transporter binding lipoprotein [K16956]
- tcyK (C663_2784): sulfur-containing amino acid ABC transporter binding lipoprotein [K16957]
- tcyL (C663_2783): sulfur-containing amino acid ABC transporter (permease) [K16958]
- tcyM (C663_2782): sulfur-containing amino acid ABC transporter (permease) [K16959]
- tcyN (C663_2781): sulfur-containing amino-acid ABC transporter (ATP-binding protein) [K16960; EC 7.4.2.1]
- yxeM (C663_3870): putative ABC transporter (binding lipoprotein) [K16961]
- yxeN (C663_3869): putative ABC transporter (permease) [K16962]
- yxeO (C663_3868): putative ABC transporter (ATP-binding protein) [K16963]
- yqiX (C663_2279): High affinity arginine ABC transporter binding lipoprotein [K23059]
- yqiY (C663_2278): High affinity arginine ABC transporter (permease) [K17077]
- yqiZ (C663_2277): High affinity arginine ABC transporter (ATP-binding protein) [K23060; EC 7.4.2.1]
- C663_0936: hypothetical protein [K02073]
- metQ (C663_3133): methionine ABC transporter, substrate binding lipoprotein [K02073]
- metI (C663_3134): methionine ABC transporter, permease component [K02072]
- metN (C663_3135): methionine ABC transporter (ATP-binding protein) [K02071]
- oppA (C663_1170): oligopeptide ABC transporter [K15580]
- oppB (C663_1171): oligopeptide ABC transporter (permease) [K15581]
- oppC (C663_1172): oligopeptide ABC transporter (permease) [K15582]
- oppD (C663_1173): sporulation protein [K15583]
- oppF (C663_1174): sporulation protein [K10823]
- dppB (C663_1331): dipeptide ABC transporter (permease) [K16200]
- dppC (C663_1332): dipeptide ABC transporter (permease) [K16201]
- dppD (C663_1333): dipeptide ABC transporter (ATP-binding protein) [K16202]
- yfmC (C663_0776): iron-dicitrate ABC transporter (binding lipoprotein) [K23181]
- yfmE (C663_0774): iron-dicitrate ABC transporter (permease) [K23182]
- yfmD (C663_0775): iron-dicitrate ABC transporter (permease) [K23183]
- yfmF (C663_0773): iron-dicitrate ABC transporter (ATP-binding protein) [K23184; EC 7.2.2.18]
- yrpE (C663_2519): putative lipoprotein [K09815]
- adcA (C663_0276): Zn(II)-binding lipoprotein [K09815]
- adcB (C663_0278): high affinity Zn(II) ABC transporter (permease) [K09816]
- mntA (C663_2926): manganese ABC transporter (manganese binding lipoprotein) [K11707]
- mntC (C663_2924): manganese ABC transporter membrane protein [K11708]
- mntD (C663_2923): manganese ABC transporter (permease) [K11709]
- mntB (C663_2925): manganese ABC transporter (ATP-binding protein) [K11710; EC 7.2.2.5]
- bioY (C663_1061): biotin transporter [K03523]
- bioYB (C663_3062): putative biotin transporter [K03523]
- ykoC (C663_1360): thiamine transporter, permease component [K16785]
- C663_0146: hypothetical protein [K16785]
- ybxA (C663_0144): cobalt transporter ATP-binding subunit [K16786; EC 7.-.-.-]
- ybaE (C663_0145): cobalt transporter ATP-binding subunit [K16787; EC 7.-.-.-]
- tarG (C663_3459): putative teichoic acid translocation permease [K09692]
- tarH (C663_3458): ATP-binding teichoic acid precursor transporter component [K09693; EC 7.5.2.4]
- natB (C663_0267): Na+ ABC efflux transporter (permease) [K09696]
- natA (C663_0266): Na+ ABC efflux transporter (ATP-binding protein) [K09697; EC 7.2.2.4]
- bceB (C663_2884): ABC transporter (permease) [K11632]
- bceA (C663_2885): bacitracin ABC efflux transporter (ATP-binding protein) [K11631]
- yydJ (C663_3931): putative permease for export of a regulatory peptide [K16916]
- yydI (C663_3932): ABC transporter [K16917]
- ftsX (C663_3410): cell-division ABC transporter [K09811]
- ftsE (C663_3411): cell-division ABC transporter (ATP-binding protein) [K09812]
- ytrF (C663_2888): metabolite permease [K16918]
- ytrC (C663_2891): ABC transporter, permease component [K16919]
- ytrD (C663_2890): ABC transporter, permease component [K16919]
- ytrB (C663_2892): ABC transporter (ATP-binding protein) [K16921]
- ytrE (C663_2889): ABC transporter (ATP-binding protein) [K16920]
- yheI (C663_0994): ABC transporter (ATP-binding protein) involved in the signaling pathway that activates KinA during sporulation initiation [K18889]
- yknU (C663_1474): putative ABC transporter (ATP-binding protein) [K18889]
- yknV (C663_1475): putative ABC transporter (ATP-binding protein) [K18890]
- yheH (C663_0995): ABC transporter (ATP-binding protein) involved in the signaling pathway that activates KinA during sporulation initiation [K18890]
- bmrA (C663_0485): multidrug resistance ABC transporter ATP-binding and permease protein [K18104; EC 7.6.2.2]
- yvcC (C663_3370): efflux transporter (ATP-binding and permease protein) [K18104; EC 7.6.2.2]
- yfiB (C663_0843): maltose and maltodextrin ABC transporter subunit (ATP-binding protein) [K18887]
- yfiC (C663_0844): putative ABC transporter (ATP-binding protein) [K18888]
- cydD (C663_3787): ABC membrane transporter (ATP-binding protein) required for cytochrome bd function [K16012]
- cydC (C663_3788): ABC membrane transporter (ATP-binding protein) required for cytochrome bd function [K16013]
- expZ (C663_0545): ATP-binding cassette efflux transporter [K18231]

This pathway is ABC transporters - Bacillus subtilis XF-1.
KEGG pathway bsx02010
Class: Environmental Information Processing > Membrane transport
